Cardiolipin Biosynthesis CL(a-13:0/i-19:0/i-17:0/a-25:0) (SMP0047715, PW048621)

Organism: Homo sapiens
Category: Disease

Description:
Cardiolipin (CL) is an important component of the inner mitochondrial membrane where it constitutes about 20% of the total lipid composition. It is essential for the optimal function of numerous enzymes that are involved in mitochondrial energy metabolism. (Wikipedia) Cardiolipin biosynthesis occurs mainly in the mitochondria, but there also exists an alternative synthesis route for CDP-diacylglycerol that takes place in the endoplasmic reticulum. This second route may supplement this pathway. All membrane-localized enzymes are coloured dark green in the image. First, dihydroxyacetone phosphate (or glycerone phosphate) from glycolysis is used by the cytosolic enzyme glycerol-3-phosphate dehydrogenase [NAD(+)] to synthesize sn-glycerol 3-phosphate. Second, the mitochondrial outer membrane enzyme glycerol-3-phosphate acyltransferase esterifies an acyl-group to the sn-1 position of sn-glycerol 3-phosphate to form 1-acyl-sn-glycerol 3-phosphate (lysophosphatidic acid or LPA). Third, the enzyme 1-acyl-sn-glycerol-3-phosphate acyltransferase converts LPA into phosphatidic acid (PA or 1,2-diacyl-sn-glycerol 3-phosphate) by esterifying an acyl-group to the sn-2 position of the glycerol backbone. PA is then transferred to the inner mitochondrial membrane to continue cardiolipin synthesis. Fourth, magnesium-dependent phosphatidate cytidylyltransferase catalyzes the conversion of PA into CDP-diacylglycerol. Fifth, CDP-diacylglycerol--glycerol-3-phosphate 3-phosphatidyltransferase synthesizes phosphatidylglycerophosphate (PGP). Sixth, phosphatidylglycerophosphatase and protein-tyrosine phosphatase dephosphorylates PGP to form phosphatidylglycerol (PG). Last, cardiolipin synthase catalyzes the synthesis of cardiolipin by transferring a phosphatidyl group from a second CDP-diacylglycerol to PG. It requires a divalent metal cation cofactor. Newly synthesized cardiolipins undergo remodeling, a process carried out by the enzyme tafazzin. A mutated tafazzin gene disrupts this post-synthetic remodeling and causes Barth syndrome (BTHS), an X-linked human disease (PMID: 16973164). BTHS patients seem to lack acyl specificity and consequently, many potential cardiolipin species can exist (PMID: 16226238).

Reactions:
1. NADH + Dihydroxyacetone phosphate + Hydrogen Ion => NAD + Glycerol 3-phosphate; enzyme: Glycerol-3-phosphate dehydrogenase [NAD(+)], cytoplasmic (GPD1)
2. Anteisotridecanoyl-CoA + Glycerol 3-phosphate => Coenzyme A + LPA(a-13:0/0:0); enzyme: Glycerol-3-phosphate acyltransferase 1, mitochondrial (GPAM)
3. LPA(a-13:0/0:0) + Isononadecanoyl-CoA => Coenzyme A + PA(a-13:0/i-19:0); enzyme: 1-acyl-sn-glycerol-3-phosphate acyltransferase epsilon (AGPAT5)
4. Cytidine triphosphate + PA(a-13:0/i-19:0) => CDP-DG(a-13:0/i-19:0) + Pyrophosphate; enzyme: Phosphatidate cytidylyltransferase 2 (CDS2); EC 2.7.7.41
5. CDP-DG(a-13:0/i-19:0) + Glycerol 3-phosphate => Cytidine monophosphate + PGP(a-13:0/i-19:0); enzyme: CDP-diacylglycerol--glycerol-3-phosphate 3-phosphatidyltransferase, mitochondrial (PGS1); EC 2.7.8.5
6. Water + PGP(a-13:0/i-19:0) => PG(a-13:0/i-19:0) + Phosphate; enzyme: Phosphatidylglycerophosphatase and protein-tyrosine phosphatase 1 (PTPMT1)
7. PG(a-13:0/i-19:0) + CDP-DG(i-17:0/a-25:0) => Cytidine monophosphate + CL(a-13:0/i-19:0/i-17:0/a-25:0); enzyme: Cardiolipin synthase (CRLS1)

Linked pathways:
Glycolysis via Dihydroxyacetone phosphate

Proteins:
Phosphatidate cytidylyltransferase 2 (CDS2, O95674); Cardiolipin synthase (CRLS1, Q9UJA2); CDP-diacylglycerol--glycerol-3-phosphate 3-phosphatidyltransferase, mitochondrial (PGS1, Q32NB8); Glycerol-3-phosphate acyltransferase 1, mitochondrial (GPAM, Q9HCL2); Glycerol-3-phosphate dehydrogenase [NAD(+)], cytoplasmic (GPD1, P21695); Phosphatidylglycerophosphatase and protein-tyrosine phosphatase 1 (PTPMT1, Q8WUK0); 1-acyl-sn-glycerol-3-phosphate acyltransferase epsilon (AGPAT5, Q9NUQ2)

Metabolites:
Anteisotridecanoyl-CoA; CDP-DG(a-13:0/i-19:0); CDP-DG(i-17:0/a-25:0); CL(a-13:0/i-19:0/i-17:0/a-25:0); Coenzyme A; Cytidine monophosphate; Cytidine triphosphate; Dihydroxyacetone phosphate; Glycerol 3-phosphate; Hydrogen Ion; Isononadecanoyl-CoA; LPA(a-13:0/0:0); NAD; NADH; PA(a-13:0/i-19:0); PG(a-13:0/i-19:0); PGP(a-13:0/i-19:0); Phosphate; Pyrophosphate; Water

References:
PMID 16678169, PMID 21173190, PMID 22409430, PMID 18238778, PMID 16460752, PMID 24549054, PMID 7772607, PMID 14702039, PMID 17974005